Central Metabolism in an organism or community that the file does not name
Subsystem of lane121s003952_megahit (franciscozorrilla/soil_auxo), a genome-scale metabolic model of an organism or community that the file does not name. It holds 3 reactions and 2 genes.
The model file names no subsystems; reactions are grouped by the subsystem or pathway that their identifiers have in BiGG, VMH, KEGG or MetaCyc, so a group may be only a fragment of its pathway.

- Butanoyl-CoA ⇌ Isobutyryl-CoA in the cytosol. Isobutyryl-CoA mutase (EC 5.4.99.13), no gene assigned.
- Myo-Inositol + NAD+ → 2-Inosose + H+ + NADH in the cytosol. Inositol 2-dehydrogenase (EC 1.1.1.18), encoded by k141_94_flag_0_multi_229_0932_len_421713_150.
- Acetoacetate + Succinyl-CoA ⇌ Acetoacetyl-CoA + Succinate in the cytosol. 3-oxoacid CoA-transferase (Succinyl-CoA: acetoacetate) (EC 2.8.3.5), encoded by k141_184_flag_0_multi_229_9973_len_1007682_900.

Genes: k141_94_flag_0_multi_229_0932_len_421713_150, k141_184_flag_0_multi_229_9973_len_1007682_900